AGORA2 Streptococcus pneumoniae GA47522: Reactions with no subsystem
Organism: Streptococcus pneumoniae GA47522
4 reactions and 5 genes.

- ADP [cytosol] + 4 H+ [extracellular space] + phosphate [cytosol] -> ATP [cytosol] + H2O [cytosol] + 3 H+ [cytosol]. ATP synthase (four protons for one ATP) (EC 3.6.3.14), encoded by CN63_RS09955 and unknown gene and CN63_RS09960 and unknown genes and CN63_RS09950 and unknown gene and CN63_RS09945 and CN63_RS09940.
- H+ + Menaquinol 8 + Trimethylamine N-oxide -> H2O + Menaquinone 8 + trimethylamine in the cytosol. Trimethylamine N-oxide reductase (menaquinol 8) (EC 1.6.6.9), no gene assigned.
- 0.0079397 10-Formyltetrahydrofolate + 0.0079397 2-Demethylmenaquinone 8 + 0.0079397 5-Methyltetrahydrofolate + 0.0079397 acyl carrier protein + 0.0018061 Peptidoglycan polymer (n subunits) + 0.0079397 Adenosylcobalamin + 0.0018061 Anteisoheptadecanoyllipoteichoic acid (n=24), linked, unsubstituted + 0.0018061 Anteisoheptadecanoyllipoteichoic acid (n=24), linked, N-acetyl-D-glucosamine + 0.0018061 Anteisoheptadecanoyllipoteichoic acid (n=24), linked, D-alanine substituted + 0.0018061 Anteisoheptadecanoyllipoteichoic acid (n=24), linked, glucose substituted + 0.26756 L-alanine + 0.0079397 S-Adenosyl-L-methionine + 0.1934 L-arginine + 0.14833 L-asparagine + 0.14833 L-aspartate + 41.2914 ATP + 0.0079397 calcium(2+) + 0.0079397 Chloride + 0.0085871 cardiolipin (tetraoctadecanoyl, n-C18:0) + 0.0085871 cardiolipin (14-methyl-hexadecanoyl, anteiso-C17) + 0.0085871 cardiolipin (15-methyl-hexadecanoyl, iso-C17) + 0.0079397 CoA + 0.0079397 Co2+ + 0.026124 CTP + 0.0079397 Cu2+ + 0.056954 L-cysteine + 0.016233 dATP + 0.010643 dCTP + 0.010643 dGTP + DNA replication + 0.016233 dTTP + 0.0079397 FAD + 0.0079397 Fe2+ + 0.0079397 Fe3+ + 0.261 L-glutamine + 0.261 L-glutamate + 0.40933 Glycine + 0.0018061 glycerol teichoic acid (n=45), linked, unsubstituted + 0.0018061 glycerol teichoic acid (n=45), linked, D-ala substituted + 0.0018061 glycerol teichoic acid (n=45), linked, glucose substituted + 0.0079397 Reduced glutathione + 0.042403 GTP + 41.257 H+ + 0.081948 L-histidine + 0.0018061 Isoheptadecanoyllipoteichoic acid (n=24), linked, unsubstituted + 0.0018061 Isoheptadecanoyllipoteichoic acid (n=24), linked, N-acetyl-D-glucosamine + 0.0018061 Isoheptadecanoyllipoteichoic acid (n=24), linked, D-alanine substituted + 0.0018061 Isoheptadecanoyllipoteichoic acid (n=24), linked, glucose substituted + 0.27043 L-isoleucine + 0.0079397 potassium + 0.34746 L-leucine + 0.3237 L-lysine + 0.1135 L-methionine + 0.0079397 magnesium + 0.0079397 Mn2+ + 0.0079397 Menaquinone 8 + 0.0079397 NAD+ + 0.0079397 NADP+ + 0.0085871 phosphatidylethanolamine (dioctadecanoyl, n-C18:0) + 0.0085871 Phosphatidylethanolamine (14-methyl-hexadecanoyl, anteiso-C17) + 0.0085871 Phosphatidylethanolamine (15-methyl-hexadecanoyl, iso-C17) + 0.0085871 Phosphatidylglycerol (dioctadecanoyl, n-C18:0) + 0.0085871 Phosphatidylglycerol (14-methyl-hexadecanoyl, anteiso-C17) + 0.0085871 Phosphatidylglycerol (15-methyl-hexadecanoyl, iso-C17) + 0.17619 L-phenylalanine + 0.0079397 Protoheme + 0.16103 L-proline + Protein biosynthesis + 0.0079397 Putrescine + 0.0079397 Pyridoxal 5-phosphate + 0.0079397 Ubiquinone-8 + 0.0079397 Riboflavin + RNA transcription + 0.21675 L-serine + 0.0079397 Siroheme + 0.0079397 sulfate + 0.0079397 Spermidine + 0.0018061 Stearoyllipoteichoic acid (n=24), linked, unsubstituted + 0.0018061 Stearoyllipoteichoic acid (n=24), linked, N-acetyl-D-glucosamine + 0.0018061 Stearoyllipoteichoic acid (n=24), linked, D-alanine substituted + 0.0018061 Stearoyllipoteichoic acid (n=24), linked, glucose substituted + 0.0018061 minor teichoic acid (acetylgalactosamine glucose phosphate, n=30) + 0.0079397 5,6,7,8-Tetrahydrofolate + 0.0079397 Thiamine diphosphate + 0.18684 L-threonine + 0.054496 L-tryptophan + 0.11104 L-tyrosine + 0.0018061 Undecaprenyl diphosphate + 0.028225 UTP + 0.30772 L-valine + 0.0079397 Zinc -> 0.0072242 Peptidoglycan polymer (n-1 subunits) + 41.257 ADP + 0.0079397 apoprotein + Produced biomass + 0.0079397 Cobinamide + 0.0079397 5,6-Dimethylbenzimidazole + 45.354 H2O + 41.2491 phosphate + 0.1849 Diphosphate in the cytosol. bio1, no gene assigned.
- 2-Demethylmenaquinol 8 + H+ + Trimethylamine N-oxide -> 2-Demethylmenaquinone 8 + H2O + trimethylamine in the cytosol. Trimethylamine N-oxide reductase (demethylmenaquinol 8) (EC 1.6.6.9), no gene assigned.